RNA polymerase - Chryseobacterium sp.
KEGG pathway chra03020
Organism: Chryseobacterium sp. (Prokaryotes > Bacteria > Bacteroidota > Chryseobacterium)
Projected from a reference pathway through KEGG orthologs, so not all of it need apply to this organism.
Only part of this genome's gene assignments is listed here.
Class: Genetic Information Processing > Transcription

Genes:
* F7R58_01695: DNA-directed RNA polymerase subunit alpha [K03040; EC 2.7.7.6]
* rpoB (F7R58_02365): DNA-directed RNA polymerase subunit beta [K03043; EC 2.7.7.6]
* rpoC (F7R58_02360): DNA-directed RNA polymerase subunit beta' [K03046; EC 2.7.7.6]
